A KEGG organism pathway
Organism: Glutamicibacter sp. M10 (Prokaryotes > Bacteria > Actinomycetota > Glutamicibacter)
The steps and any description are KEGG's general ones. This genome's genes are matched to them by orthology.
Only part of this genome's gene assignments is listed here.

## Reactions
- OPC8-CoA => trans-2-Enoyl-OPC8-CoA. OPC8-CoA + FAD <=> trans-2-Enoyl-OPC8-CoA + FADH2 (R07888, EC 1.3.3.6). Catalysed by acyl-CoA oxidase: N6V40_12025.
- OPC6-CoA => trans-2-Enoyl-OPC6-CoA. OPC6-CoA + FAD <=> trans-2-Enoyl-OPC6-CoA + FADH2 (R07892, EC 1.3.3.6). Catalysed by acyl-CoA oxidase: N6V40_12025.
- OPC4-CoA => trans-2-Enoyl-OPC4-CoA. OPC4-CoA + FAD <=> trans-2-Enoyl-OPC4-CoA + FADH2 (R07896, EC 1.3.3.6). Catalysed by acyl-CoA oxidase: N6V40_12025.

Name of this pathway: alpha-Linolenic acid metabolism - Glutamicibacter sp. M10
KEGG pathway glm00592
Class: Metabolism > Lipid metabolism
